One subsystem of Path2Models BMID000000141896, a genome-scale metabolic model of Deinococcus maricopensis (strain DSM 21211 / LMG 22137 / NRRL B-23946 / LB-34): 8 reactions and 20 genes.
The model assigns no subsystems; reactions are grouped by the KEGG pathway of their KEGG reaction, so a group may be only a fragment of its pathway. Arrows are two-way because the pipeline did not curate directions.

- H(+) + beta-D-glucose 6-phosphate(2-) + ADP <-> ATP + D-glucopyranose in the intracellular. ATP:D-glucose 6-phosphotransferase (EC 2.7.1.1, 2.7.1.2), encoded by Deima_2984 or Deima_3077.
- H(+) + dTDP-4-dehydro-6-deoxy-L-mannose(2-) + NADPH <-> NADP(+) + dTDP-6-deoxy-beta-L-mannose in the intracellular. dTDP-6-deoxy-L-talose:NADP+ 4-oxidoreductase (EC 1.1.1.133, 1.1.1.134), encoded by Deima_0310 or Deima_1468 or MetaCyc_GHZG_225_MONOMER or MetaCyc_GHZG_314_MONOMER or MetaCyc_GHZG_1512_MONOMER.
- dTDP-4-dehydro-6-deoxy-L-mannose(2-) <-> dTDP-4-dehydro-6-deoxy-alpha-D-glucose in the intracellular. dTDP-4-dehydro-6-deoxy-D-glucose 3,5-epimerase (EC 5.1.3.13), encoded by Deima_0164 or MetaCyc_GHZG_168_MONOMER.
- H2O + dTDP-4-dehydro-6-deoxy-alpha-D-glucose <-> dTDP-alpha-D-glucose in the intracellular. dTDPglucose 4,6-hydro-lyase (EC 4.2.1.46), encoded by Deima_0154 or Deima_2978 or MetaCyc_GHZG_3036_MONOMER.
- H(+) + diphosphate(3-) + dTDP-alpha-D-glucose <-> H(+) + dTTP(3-) + alpha-D-glucose 1-phosphate(2-) in the intracellular. dTTP:alpha-D-glucose-1-phosphate thymidylyltransferase (EC 2.7.7.24, 2.7.7.33), encoded by Deima_2794 or Deima_2977 or MetaCyc_GHZG_2851_MONOMER or MetaCyc_GHZG_3035_MONOMER.
- beta-D-glucose 6-phosphate(2-) <-> alpha-D-glucose 1-phosphate(2-) in the intracellular. alpha-D-Glucose 1-phosphate 1,6-phosphomutase (EC 5.4.2.2, 5.4.2.5), encoded by Deima_1394.
- beta-D-glucose 6-phosphate(2-) <-> 1D-myo-inositol 3-phosphate(2-) in the intracellular. 1D-myo-inositol-3-phosphate lyase (isomerizing) (EC 5.5.1.4), no gene assigned.
- H2O + 1D-myo-inositol 3-phosphate(2-) <-> myo-inositol + phosphate in the intracellular. 1D-myo-Inositol 3-phosphate phosphohydrolase (EC 3.1.3.25), encoded by Deima_1685 or Deima_2605 or MetaCyc_GHZG_1731_MONOMER.

Subsystem: Streptomycin biosynthesis